Fatty acid synthesis in Streptococcus gallolyticus UCN34
Subsystem of AGORA2 Streptococcus gallolyticus UCN34, a genome-scale metabolic model of Streptococcus gallolyticus UCN34, version 2.01. It holds 95 reactions and 6 genes.

1. 3-oxoacyl-[acyl-carrier-protein] synthase (n-C10:0) (3OAS100), EC 2.3.1.41
   H+ + Malonyl-[acyl-carrier protein] + Octanoyl-ACP (n-C8:0ACP) => 3-Oxodecanoyl-[acyl-carrier protein] + acyl carrier protein + CO2  (cytosol)
   Genes: GALLO_RS01975 and GALLO_RS01950
   MetaNetX MNXR81380

2. 3-oxoacyl-[acyl-carrier-protein] reductase (n-C10:0) (3OAR100), EC 1.1.1.100
   3-Oxodecanoyl-[acyl-carrier protein] + H+ + NADPH <=> (R)-3-Hydroxydecanoyl-[acyl-carrier protein] + NADP+  (cytosol)
   Genes: GALLO_RS01970
   MetaNetX MNXR68183

3. 10-methyl-undecanoyl-ACPmalonyl-[acyl-carrier-protein] C-acyltransferase (decarboxylating) (3OAS10M11), EC 2.3.1.41
   10-methyl-undecanoyl-ACP + H+ + Malonyl-[acyl-carrier protein] => 12-methyl-3-oxo-tridecanoyl-ACP + acyl carrier protein + CO2  (cytosol)
   Genes: GALLO_RS01975 and GALLO_RS01950
   MetaNetX MNXR47572

4. 12-methyl-3-oxo-tridecanoyl-ACPNADP+ oxidoreductase (3OAR12M13), EC 1.1.1.100
   12-methyl-3-oxo-tridecanoyl-ACP + H+ + NADPH <=> 12-methyl-3-hydroxy-tridecanoyl-ACP + NADP+  (cytosol)
   Genes: GALLO_RS01970
   MetaNetX MNXR27700

5. 3-oxoacyl-[acyl-carrier-protein] synthase (n-C12:0) (3OAS120), EC 2.3.1.41
   Decanoyl-ACP (n-C10:0ACP) + H+ + Malonyl-[acyl-carrier protein] => 3-Oxododecanoyl-[acyl-carrier protein] + acyl carrier protein + CO2  (cytosol)
   Genes: GALLO_RS01975 and GALLO_RS01950
   MetaNetX MNXR81381

6. 3-oxoacyl-[acyl-carrier-protein] reductase (n-C12:0) (3OAR120), EC 1.1.1.100
   3-Oxododecanoyl-[acyl-carrier protein] + H+ + NADPH <=> (R)-3-Hydroxydodecanoyl-[acyl-carrier protein] + NADP+  (cytosol)
   Genes: GALLO_RS01970
   MetaNetX MNXR68184

7. 12-methyl-tridecanoyl-ACPmalonyl-[acyl-carrier-protein] C-acyltransferase (decarboxylating) (3OAS12M13), EC 2.3.1.41
   12-methyl-tridecanoyl-ACP + H+ + Malonyl-[acyl-carrier protein] => 14-methyl-3-oxo-pentadecanoyl-ACP + acyl carrier protein + CO2  (cytosol)
   Genes: GALLO_RS01975 and GALLO_RS01950
   MetaNetX MNXR47573

8. 14-methyl-3-oxo-pentadecanoyl-ACPNADP+ oxidoreductase (3OAR14M15), EC 1.1.1.100
   14-methyl-3-oxo-pentadecanoyl-ACP + H+ + NADPH <=> 14-methyl-3-hydroxy-pentadecanoyl-ACP + NADP+  (cytosol)
   Genes: GALLO_RS01970
   MetaNetX MNXR27704

9. 3-oxoacyl-[acyl-carrier-protein] synthase (n-C14:0) (3OAS140), EC 2.3.1.41
   Dodecanoyl-ACP (n-C12:0ACP) + H+ + Malonyl-[acyl-carrier protein] => 3-Oxotetradecanoyl-[acyl-carrier protein] + acyl carrier protein + CO2  (cytosol)
   Genes: GALLO_RS01950 and GALLO_RS01975
   MetaNetX MNXR81382

10. 3-oxoacyl-[acyl-carrier-protein] reductase (n-C14:0) (3OAR140), EC 1.1.1.100
   3-Oxotetradecanoyl-[acyl-carrier protein] + H+ + NADPH <=> (R)-3-Hydroxytetradecanoyl-[acyl-carrier protein] + NADP+  (cytosol)
   Genes: GALLO_RS01970
   MetaNetX MNXR68185

11. 3-oxoacyl-[acyl-carrier-protein] synthase (n-C16:0) (3OAS160), EC 2.3.1.41
   H+ + Malonyl-[acyl-carrier protein] + Myristoyl-ACP (n-C14:0ACP) => 3-Oxohexadecanoyl-[acyl-carrier protein] + acyl carrier protein + CO2  (cytosol)
   Genes: GALLO_RS01950 and GALLO_RS01975
   MetaNetX MNXR81383

12. 3-oxoacyl-[acyl-carrier-protein] reductase (n-C16:0) (3OAR160), EC 1.1.1.100
   3-Oxohexadecanoyl-[acyl-carrier protein] + H+ + NADPH <=> R-3-hydroxypalmitoyl-[acyl-carrier protein] + NADP+  (cytosol)
   Genes: GALLO_RS01970
   MetaNetX MNXR68186

13. 3-oxoacyl-[acyl-carrier-protein] synthase (n-C18:0) (3OAS180), EC 2.3.1.41
   H+ + Malonyl-[acyl-carrier protein] + Palmitoyl-ACP (n-C16:0ACP) => 3-Oxooctadecanoyl-[acyl-carrier protein] + acyl carrier protein + CO2  (cytosol)
   Genes: GALLO_RS01975 and GALLO_RS01950
   MetaNetX MNXR79893

14. 3-oxoacyl-[acyl-carrier-protein] reductase (n-C18:0) (3OAR180), EC 1.1.1.100
   3-Oxooctadecanoyl-[acyl-carrier protein] + H+ + NADPH <=> (R)-3-Hydroxyoctadecanoyl-[acyl-carrier protein] + NADP+  (cytosol)
   Genes: GALLO_RS01970
   MetaNetX MNXR27735

15. 2-methylpropionyl-ACPmalonyl-[acyl-carrier-protein] C-acyltransferase (decarboxylating) (3OAS2M3), EC 2.3.1.41
   2-methylpropionyl-ACP,isobutyryl-ACP + H+ + Malonyl-[acyl-carrier protein] => 4-methyl-3-oxo-pentanoyl-ACP + acyl carrier protein + CO2  (cytosol)
   Genes: GALLO_RS01950 and GALLO_RS01975
   MetaNetX MNXR47568

16. 4-methyl-3-oxo-pentanoyl-ACPNADP+ oxidoreductase (3OAR4M5), EC 1.1.1.100
   4-methyl-3-oxo-pentanoyl-ACP + H+ + NADPH <=> 4-methyl-3-hydroxy-pentanoyl-ACP + NADP+  (cytosol)
   Genes: GALLO_RS01970
   MetaNetX MNXR27684

17. 3-methylbutanoyl-ACPmalonyl-[acyl-carrier-protein] C-acyltransferase (decarboxylating) (3OAS3M4), EC 2.3.1.41
   3-methylbutanoyl-ACP,isovaleryl-ACP + H+ + Malonyl-[acyl-carrier protein] => 5-methyl-3-oxo-hexanoyl-ACP + acyl carrier protein + CO2  (cytosol)
   Genes: GALLO_RS01975 and GALLO_RS01950
   MetaNetX MNXR47561

18. 5-methyl-3-oxo-hexanoyl-ACPNADP+ oxidoreductase (3OAR5M6), EC 1.1.1.100
   5-methyl-3-oxo-hexanoyl-ACP + H+ + NADPH <=> 5-methyl-3-hydroxy-hexanoyl-ACP + NADP+  (cytosol)
   Genes: GALLO_RS01970
   MetaNetX MNXR27659

19. 5-methyl-3-hydroxy-hexanoyl-ACP hydro-lyase (3HAD5M6), EC 4.2.1.59
   5-methyl-3-hydroxy-hexanoyl-ACP => 5-methyl-trans-hex-2-enoyl-ACP + H2O  (cytosol)
   MetaNetX MNXR27660

20. 5-methyl-trans-hex-2-enoyl-ACPNAD+ oxidoreductase (A-specific) (EAR5M6x), EC 1.3.1.9
   5-methyl-trans-hex-2-enoyl-ACP + H+ + NADH => 5-methyl-hexanoyl-ACP + NAD+  (cytosol)
   MetaNetX MNXR27713

21. 5-methyl-hexanoyl-ACPmalonyl-[acyl-carrier-protein] C-acyltransferase (decarboxylating) (3OAS5M6), EC 2.3.1.41
   5-methyl-hexanoyl-ACP + H+ + Malonyl-[acyl-carrier protein] => 7-methyl-3-oxo-octanoyl-ACP + acyl carrier protein + CO2  (cytosol)
   Genes: GALLO_RS01950 and GALLO_RS01975
   MetaNetX MNXR47562

22. 7-methyl-3-oxo-octanoyl-ACPNADP+ oxidoreductase (3OAR7M8), EC 1.1.1.100
   7-methyl-3-oxo-octanoyl-ACP + H+ + NADPH <=> 7-methyl-3-hydroxy-octanoyl-ACP + NADP+  (cytosol)
   Genes: GALLO_RS01970
   MetaNetX MNXR27663

23. 7-methyl-3-hydroxy-octanoyl-ACP hydro-lyase (3HAD7M8), EC 4.2.1.59
   7-methyl-3-hydroxy-octanoyl-ACP => 7-methyl-trans-oct-2-enoyl-ACP + H2O  (cytosol)
   MetaNetX MNXR27664

24. 7-methyl-trans-oct-2-enoyl-ACPNAD+ oxidoreductase (A-specific) (EAR7M8x), EC 1.3.1.9
   7-methyl-trans-oct-2-enoyl-ACP + H+ + NADH => 7-methyl-octanoyl-ACP + NAD+  (cytosol)
   MetaNetX MNXR27714

25. 7-methyl-octanoyl-ACPmalonyl-[acyl-carrier-protein] C-acyltransferase (decarboxylating) (3OAS7M8), EC 2.3.1.41
   7-methyl-octanoyl-ACP + H+ + Malonyl-[acyl-carrier protein] => 9-methyl-3-oxo-decanoyl-ACP + acyl carrier protein + CO2  (cytosol)
   Genes: GALLO_RS01950 and GALLO_RS01975
   MetaNetX MNXR47563

26. 9-methyl-3-oxo-decanoyl-ACPNADP+ oxidoreductase (3OAR9M10), EC 1.1.1.100
   9-methyl-3-oxo-decanoyl-ACP + H+ + NADPH <=> 9-methyl-3-hydroxy-decanoyl-ACP + NADP+  (cytosol)
   Genes: GALLO_RS01970
   MetaNetX MNXR27667

27. 9-methyl-3-hydroxy-decanoyl-ACP hydro-lyase (3HAD9M10), EC 4.2.1.59
   9-methyl-3-hydroxy-decanoyl-ACP => 9-methyl-trans-dec-2-enoyl-ACP + H2O  (cytosol)
   MetaNetX MNXR27668

28. 9-methyl-trans-dec-2-enoyl-ACPNAD+ oxidoreductase (A-specific) (EAR9M10x), EC 1.3.1.9
   9-methyl-trans-dec-2-enoyl-ACP + H+ + NADH => 9-methyl-decanoyl-ACP + NAD+  (cytosol)
   MetaNetX MNXR27715

29. 9-methyl-decanoyl-ACPmalonyl-[acyl-carrier-protein] C-acyltransferase (decarboxylating) (3OAS9M10), EC 2.3.1.41
   9-methyl-decanoyl-ACP + H+ + Malonyl-[acyl-carrier protein] => 11-methyl-3-oxo-dodecanoyl-ACP + acyl carrier protein + CO2  (cytosol)
   Genes: GALLO_RS01975 and GALLO_RS01950
   MetaNetX MNXR47564

30. 11-methyl-3-oxo-dodecanoyl-ACPNADP+ oxidoreductase (3OAR11M12), EC 1.1.1.100
   11-methyl-3-oxo-dodecanoyl-ACP + H+ + NADPH <=> 11-methyl-3-hydroxy-dodecanoyl-ACP + NADP+  (cytosol)
   Genes: GALLO_RS01970
   MetaNetX MNXR27671

31. 11-methyl-3-hydroxy-dodecanoyl-ACP hydro-lyase (3HAD11M12), EC 4.2.1.59
   11-methyl-3-hydroxy-dodecanoyl-ACP => 11-methyl-trans-dodec-2-enoyl-ACP + H2O  (cytosol)
   MetaNetX MNXR27672

32. 11-methyl-trans-dodec-2-enoyl-ACPNAD+ oxidoreductase (A-specific) (EAR11M12x), EC 1.3.1.9
   11-methyl-trans-dodec-2-enoyl-ACP + H+ + NADH => 11-methyl-dodecanoyl-ACP + NAD+  (cytosol)
   MetaNetX MNXR27716

33. 11-methyl-dodecanoyl-ACPmalonyl-[acyl-carrier-protein] C-acyltransferase (decarboxylating) (3OAS11M12), EC 2.3.1.41
   11-methyl-dodecanoyl-ACP + H+ + Malonyl-[acyl-carrier protein] => 13-methyl-3-oxo-tetra-decanoyl-ACP + acyl carrier protein + CO2  (cytosol)
   Genes: GALLO_RS01950 and GALLO_RS01975
   MetaNetX MNXR47565

34. 13-methyl-3-oxo-tetra-decanoyl-ACPNADP+ oxidoreductase (3OAR13M14), EC 1.1.1.100
   13-methyl-3-oxo-tetra-decanoyl-ACP + H+ + NADPH <=> 13-methyl-3-hydroxy-tetra-decanoyl-ACP + NADP+  (cytosol)
   Genes: GALLO_RS01970
   MetaNetX MNXR27675

35. 13-methyl-3-hydroxy-tetra-decanoyl-ACP hydro-lyase (3HAD13M14), EC 4.2.1.59
   13-methyl-3-hydroxy-tetra-decanoyl-ACP => 13-methyl-trans-tetra-dec-2-enoyl-ACP + H2O  (cytosol)
   MetaNetX MNXR27676

36. 13-methyl-trans-tetra-dec-2-enoyl-ACPNAD+ oxidoreductase (A-specific) (EAR13M14x), EC 1.3.1.9
   13-methyl-trans-tetra-dec-2-enoyl-ACP + H+ + NADH => 13-methyl-tetra-decanoyl-ACP + NAD+  (cytosol)
   MetaNetX MNXR27717

37. 13-methyl-tetra-decanoyl-ACPmalonyl-[acyl-carrier-protein] C-acyltransferase (decarboxylating) (3OAS13M14), EC 2.3.1.41
   13-methyl-tetra-decanoyl-ACP + H+ + Malonyl-[acyl-carrier protein] => 15-methyl-3-oxo-hexa-decanoyl-ACP + acyl carrier protein + CO2  (cytosol)
   Genes: GALLO_RS01975 and GALLO_RS01950
   MetaNetX MNXR47566

38. 15-methyl-3-oxo-hexa-decanoyl-ACPNADP+ oxidoreductase (3OAR15M16), EC 1.1.1.100
   15-methyl-3-oxo-hexa-decanoyl-ACP + H+ + NADPH <=> 15-methyl-3-hydroxy-hexa-decanoyl-ACP + NADP+  (cytosol)
   Genes: GALLO_RS01970
   MetaNetX MNXR27679

39. 15-methyl-3-hydroxy-hexa-decanoyl-ACP hydro-lyase (3HAD15M16), EC 4.2.1.59
   15-methyl-3-hydroxy-hexa-decanoyl-ACP => 15-methyl-trans-hexa-dec-2-enoyl-ACP + H2O  (cytosol)
   MetaNetX MNXR27680

40. 15-methyl-trans-hexa-dec-2-enoyl-ACPNAD+ oxidoreductase (A-specific) (EAR15M16x), EC 1.3.1.9
   15-methyl-trans-hexa-dec-2-enoyl-ACP + H+ + NADH => 15-methyl-hexa-decanoyl-ACP + NAD+  (cytosol)
   MetaNetX MNXR27718

41. 4-methyl-3-oxo-hexanoyl-ACPmalonyl-[acyl-carrier-protein] C-acyltransferase (decarboxylating) (3OAS4M3O6), EC 2.3.1.41
   2-methylbutanoyl-ACP,2-methylbutyryl-ACP + H+ + Malonyl-[acyl-carrier protein] => 4-methyl-3-oxo-hexanoyl-ACP + acyl carrier protein + CO2  (cytosol)
   Genes: GALLO_RS01975 and GALLO_RS01950
   MetaNetX MNXR47554

42. 4-methyl-3-oxo-hexanoyl-ACPNADP+ oxidoreductase (3OAR4M6), EC 1.1.1.100
   4-methyl-3-oxo-hexanoyl-ACP + H+ + NADPH <=> 4-methyl-3-hydroxy-hexanoyl-ACP + NADP+  (cytosol)
   Genes: GALLO_RS01970
   MetaNetX MNXR27634

43. 4-methyl-3-hydroxy-hexanoyl-ACP hydro-lyase (3HAD4M6), EC 4.2.1.59
   4-methyl-3-hydroxy-hexanoyl-ACP => 4-methyl-trans-hex-2-enoyl-ACP + H2O  (cytosol)
   MetaNetX MNXR27635

44. 4-methyl-trans-hex-2-enoyl-ACPNAD+ oxidoreductase (A-specific) (EAR4M6x), EC 1.3.1.9
   4-methyl-trans-hex-2-enoyl-ACP + H+ + NADH => 4-methyl-hexanoyl-ACP + NAD+  (cytosol)
   MetaNetX MNXR27707

45. 4-methyl-hexanoyl-ACPmalonyl-[acyl-carrier-protein] C-acyltransferase (decarboxylating) (3OAS4M6), EC 2.3.1.41
   4-methyl-hexanoyl-ACP + H+ + Malonyl-[acyl-carrier protein] => 6-methyl-3-oxo-octanoyl-ACP + acyl carrier protein + CO2  (cytosol)
   Genes: GALLO_RS01975 and GALLO_RS01950
   MetaNetX MNXR47555

46. 6-methyl-3-oxo-octanoyl-ACPNADP+ oxidoreductase (3OAR6M8), EC 1.1.1.100
   6-methyl-3-oxo-octanoyl-ACP + H+ + NADPH <=> 6-methyl-3-hydroxy-octanoyl-ACP + NADP+  (cytosol)
   Genes: GALLO_RS01970
   MetaNetX MNXR27638

47. 6-methyl-3-hydroxy-octanoyl-ACP hydro-lyase (3HAD6M8), EC 4.2.1.59
   6-methyl-3-hydroxy-octanoyl-ACP => 6-methyl-trans-oct-2-enoyl-ACP + H2O  (cytosol)
   MetaNetX MNXR27639

48. 6-methyl-trans-oct-2-enoyl-ACPNAD+ oxidoreductase (A-specific) (EAR6M8x), EC 1.3.1.9
   6-methyl-trans-oct-2-enoyl-ACP + H+ + NADH => 6-methyl-octanoyl-ACP + NAD+  (cytosol)
   MetaNetX MNXR27708

49. 6-methyl-octanoyl-ACPmalonyl-[acyl-carrier-protein] C-acyltransferase (decarboxylating) (3OAS6M8), EC 2.3.1.41
   6-methyl-octanoyl-ACP + H+ + Malonyl-[acyl-carrier protein] => 8-methyl-3-oxo-decanoyl-ACP + acyl carrier protein + CO2  (cytosol)
   Genes: GALLO_RS01975 and GALLO_RS01950
   MetaNetX MNXR47556

50. 8-methyl-3-oxo-decanoyl-ACPNADP+ oxidoreductase (3OAR8M10), EC 1.1.1.100
   8-methyl-3-oxo-decanoyl-ACP + H+ + NADPH <=> 8-methyl-3-hydroxy-decanoyl-ACP + NADP+  (cytosol)
   Genes: GALLO_RS01970
   MetaNetX MNXR27642

51. 8-methyl-3-hydroxy-decanoyl-ACP hydro-lyase (3HAD8M10), EC 4.2.1.59
   8-methyl-3-hydroxy-decanoyl-ACP => 8-methyl-trans-dec-2-enoyl-ACP + H2O  (cytosol)
   MetaNetX MNXR27643

52. 8-methyl-trans-dec-2-enoyl-ACPNAD+ oxidoreductase (A-specific) (EAR8M10x), EC 1.3.1.9
   8-methyl-trans-dec-2-enoyl-ACP + H+ + NADH => 8-methyl-decanoyl-ACP + NAD+  (cytosol)
   MetaNetX MNXR27709

53. 8-methyl-decanoyl-ACPmalonyl-[acyl-carrier-protein] C-acyltransferase (decarboxylating) (3OAS8M10), EC 2.3.1.41
   8-methyl-decanoyl-ACP + H+ + Malonyl-[acyl-carrier protein] => 10-methyl-3-oxo-dodecanoyl-ACP + acyl carrier protein + CO2  (cytosol)
   Genes: GALLO_RS01950 and GALLO_RS01975
   MetaNetX MNXR47557

54. 10-methyl-3-oxo-dodecanoyl-ACPNADP+ oxidoreductase (3OAR10M12), EC 1.1.1.100
   10-methyl-3-oxo-dodecanoyl-ACP + H+ + NADPH <=> 10-methyl-3-hydroxy-dodecanoyl-ACP + NADP+  (cytosol)
   Genes: GALLO_RS01970
   MetaNetX MNXR27646

55. 10-methyl-3-hydroxy-dodecanoyl-ACP hydro-lyase (3HAD10M12), EC 4.2.1.59
   10-methyl-3-hydroxy-dodecanoyl-ACP => 10-methyl-trans-dodec-2-enoyl-ACP + H2O  (cytosol)
   MetaNetX MNXR27647

56. 10-methyl-trans-dodec-2-enoyl-ACPNAD+ oxidoreductase (A-specific) (EAR10M12x), EC 1.3.1.9
   10-methyl-trans-dodec-2-enoyl-ACP + H+ + NADH => 10-methyl-dodecanoyl-ACP + NAD+  (cytosol)
   MetaNetX MNXR27710

57. 10-methyl-dodecanoyl-ACPmalonyl-[acyl-carrier-protein] C-acyltransferase (decarboxylating) (3OAS10M12), EC 2.3.1.41
   10-methyl-dodecanoyl-ACP + H+ + Malonyl-[acyl-carrier protein] => 12-methyl-3-oxo-tetra-decanoyl-ACP + acyl carrier protein + CO2  (cytosol)
   Genes: GALLO_RS01950 and GALLO_RS01975
   MetaNetX MNXR47558

58. 12-methyl-3-oxo-tetra-decanoyl-ACPNADP+ oxidoreductase (3OAR12M14), EC 1.1.1.100
   12-methyl-3-oxo-tetra-decanoyl-ACP + H+ + NADPH <=> 12-methyl-3-hydroxy-tetra-decanoyl-ACP + NADP+  (cytosol)
   Genes: GALLO_RS01970
   MetaNetX MNXR27650

59. 12-methyl-3-hydroxy-tetra-decanoyl-ACP hydro-lyase (3HAD12M14), EC 4.2.1.59
   12-methyl-3-hydroxy-tetra-decanoyl-ACP => 12-methyl-trans-tetra-dec-2-enoyl-ACP + H2O  (cytosol)
   MetaNetX MNXR27651

60. 12-methyl-trans-tetra-dec-2-enoyl-ACPNAD+ oxidoreductase (A-specific) (EAR12M14x), EC 1.3.1.9
   12-methyl-trans-tetra-dec-2-enoyl-ACP + H+ + NADH => 12-methyl-tetra-decanoyl-ACP + NAD+  (cytosol)
   MetaNetX MNXR27711

61. 12-methyl-tetra-decanoyl-ACPmalonyl-[acyl-carrier-protein] C-acyltransferase (decarboxylating) (3OAS12M14), EC 2.3.1.41
   12-methyl-tetra-decanoyl-ACP + H+ + Malonyl-[acyl-carrier protein] => 14-methyl-3-oxo-hexa-decanoyl-ACP + acyl carrier protein + CO2  (cytosol)
   Genes: GALLO_RS01950 and GALLO_RS01975
   MetaNetX MNXR47559

62. 14-methyl-3-oxo-hexa-decanoyl-ACPNADP+ oxidoreductase (3OAR14M16), EC 1.1.1.100
   14-methyl-3-oxo-hexa-decanoyl-ACP + H+ + NADPH <=> 14-methyl-3-hydroxy-hexa-decanoyl-ACP + NADP+  (cytosol)
   Genes: GALLO_RS01970
   MetaNetX MNXR27654

63. 14-methyl-3-hydroxy-hexa-decanoyl-ACP hydro-lyase (3HAD14M16), EC 4.2.1.59
   14-methyl-3-hydroxy-hexa-decanoyl-ACP => 14-methyl-trans-hexa-dec-2-enoyl-ACP + H2O  (cytosol)
   MetaNetX MNXR27655

64. 14-methyl-trans-hexa-dec-2-enoyl-ACPNAD+ oxidoreductase (A-specific) (EAR14M16x), EC 1.3.1.9
   14-methyl-trans-hexa-dec-2-enoyl-ACP + H+ + NADH => 14-methyl-hexa-decanoyl-ACP + NAD+  (cytosol)
   MetaNetX MNXR27712

65. 4-methyl-pentanoyl-ACPmalonyl-[acyl-carrier-protein] C-acyltransferase (decarboxylating) (3OAS4M5), EC 2.3.1.41
   4-methyl-pentanoyl-ACP + H+ + Malonyl-[acyl-carrier protein] => 6-methyl-3-oxo-heptanoyl-ACP + acyl carrier protein + CO2  (cytosol)
   Genes: GALLO_RS01975 and GALLO_RS01950
   MetaNetX MNXR47569

66. 6-methyl-3-oxo-heptanoyl-ACPNADP+ oxidoreductase (3OAR6M7), EC 1.1.1.100
   6-methyl-3-oxo-heptanoyl-ACP + H+ + NADPH <=> 6-methyl-3-hydroxy-heptanoyl-ACP + NADP+  (cytosol)
   Genes: GALLO_RS01970
   MetaNetX MNXR27688

67. 3-oxoacyl-[acyl-carrier-protein] synthase (n-C6:0) (3OAS60), EC 2.3.1.41
   Butyryl-ACP (n-C4:0ACP) + H+ + Malonyl-[acyl-carrier protein] => 3-Oxohexanoyl-[acyl-carrier protein] + acyl carrier protein + CO2  (cytosol)
   Genes: GALLO_RS01950 and GALLO_RS01975
   MetaNetX MNXR81385

68. 3-oxoacyl-[acyl-carrier-protein] reductase (n-C6:0) (3OAR60), EC 1.1.1.100
   3-Oxohexanoyl-[acyl-carrier protein] + H+ + NADPH <=> (R)-3-Hydroxyhexanoyl-[acyl-carrier protein] + NADP+  (cytosol)
   Genes: GALLO_RS01970
   MetaNetX MNXR68190

69. 6-methyl-heptanoyl-ACPmalonyl-[acyl-carrier-protein] C-acyltransferase (decarboxylating) (3OAS6M7), EC 2.3.1.41
   6-methyl-heptanoyl-ACP + H+ + Malonyl-[acyl-carrier protein] => 8-methyl-3-oxo-nonanoyl-ACP + acyl carrier protein + CO2  (cytosol)
   Genes: GALLO_RS01975 and GALLO_RS01950
   MetaNetX MNXR47570

70. 8-methyl-3-oxo-nonanoyl-ACPNADP+ oxidoreductase (3OAR8M9), EC 1.1.1.100
   8-methyl-3-oxo-nonanoyl-ACP + H+ + NADPH <=> 8-methyl-3-hydroxy-nonanoyl-ACP + NADP+  (cytosol)
   Genes: GALLO_RS01970
   MetaNetX MNXR27692

71. 3-oxoacyl-[acyl-carrier-protein] synthase (n-C8:0) (3OAS80), EC 2.3.1.41
   H+ + Hexanoyl-ACP (n-C6:0ACP) + Malonyl-[acyl-carrier protein] => 3-Oxooctanoyl-[acyl-carrier protein] + acyl carrier protein + CO2  (cytosol)
   Genes: GALLO_RS01975 and GALLO_RS01950
   MetaNetX MNXR81386

72. 3-oxoacyl-[acyl-carrier-protein] reductase (n-C8:0) (3OAR80), EC 1.1.1.100
   3-Oxooctanoyl-[acyl-carrier protein] + H+ + NADPH <=> (R)-3-Hydroxyoctanoyl-[acyl-carrier protein] + NADP+  (cytosol)
   Genes: GALLO_RS01970
   MetaNetX MNXR68191

73. 8-methyl-nonanoyl-ACPmalonyl-[acyl-carrier-protein] C-acyltransferase (decarboxylating) (3OAS8M9), EC 2.3.1.41
   8-methyl-nonanoyl-ACP + H+ + Malonyl-[acyl-carrier protein] => 10-methyl-3-oxo-undecanoyl-ACP + acyl carrier protein + CO2  (cytosol)
   Genes: GALLO_RS01975 and GALLO_RS01950
   MetaNetX MNXR47571

74. 10-methyl-3-oxo-undecanoyl-ACPNADP+ oxidoreductase (3OAR10M11), EC 1.1.1.100
   10-methyl-3-oxo-undecanoyl-ACP + H+ + NADPH <=> 10-methyl-3-hydroxy-undecanoyl-ACP + NADP+  (cytosol)
   Genes: GALLO_RS01970
   MetaNetX MNXR27696

75. 3-hydroxyacyl-CoA dehydratase (3-hydroxybutanoyl-CoA) (ECOAH1), EC 4.2.1.17
   (S)-3-hydroxybutanoyl-CoA(4-) <=> crotonoyl-CoA(4-) + H2O  (cytosol)
   Genes: FOC63_RS05660
   MetaNetX MNXR1863

76. 3-hydroxyacyl-CoA dehydratase (3-hydroxyisobutyryl-CoA) (ECOAH12), EC 4.2.1.17
   2-Methylprop-2-enoyl-CoA + H2O => (S)-3-Hydroxyisobutyryl-CoA  (cytosol)
   Genes: FOC63_RS05660
   MetaNetX MNXR32870

77. 3-hydroxyacyl-CoA dehydratase (3-hydroxyoctanoyl-CoA) (ECOAH3), EC 4.2.1.17
   (S)-3-Hydroxyoctanoyl-CoA <=> H2O + trans-Oct-2-enoyl-CoA  (cytosol)
   Genes: FOC63_RS05660
   MetaNetX MNXR1867

78. 3-hydroxyacyl-CoA dehydratase (3-hydroxydecanoyl-CoA) (ECOAH4), EC 4.2.1.17
   (S)-3-Hydroxydecanoyl-CoA <=> trans-Dec-2-enoyl-CoA + H2O  (cytosol)
   Genes: FOC63_RS05660
   MetaNetX MNXR1868

79. 3-hydroxyacyl-CoA dehydratase (3-hydroxydodecanoyl-CoA) (ECOAH5), EC 4.2.1.17
   (S)-3-Hydroxydodecanoyl-CoA <=> trans-Dodec-2-enoyl-CoA + H2O  (cytosol)
   Genes: FOC63_RS05660
   MetaNetX MNXR1869

80. 3-hydroxyacyl-CoA dehydratase (3-hydroxytetradecanoyl-CoA) (ECOAH6), EC 4.2.1.17
   (S)-3-Hydroxytetradecanoyl-CoA <=> H2O + trans-Tetradec-2-enoyl-CoA  (cytosol)
   Genes: FOC63_RS05660
   MetaNetX MNXR1870

81. 3-hydroxyacyl-CoA dehydratase (3-hydroxyhexadecanoyl-CoA) (ECOAH7), EC 4.2.1.17
   (S)-3-Hydroxyhexadecanoyl-CoA <=> H2O + trans-Hexadec-2-enoyl-CoA  (cytosol)
   Genes: FOC63_RS05660
   MetaNetX MNXR1871

82. 2-Methylprop-2-enoyl-CoA (2-Methylbut-2-enoyl-CoA) (ECOAH9), EC 4.2.1.17
   2-methylcrotonoyl-CoA(4-) + H2O <=> (2S,3S)-3-hydroxy-2-methylbutanoyl-CoA(4-)  (cytosol)
   Genes: FOC63_RS05660
   MetaNetX MNXR1873

83. Fatty-Acid- Coenzyme A Ligase (Tetradecanoate) (FACOAL140i), EC 6.2.1.3
   ATP + CoA + tetradecanoate (n-C14:0) => AMP + Diphosphate + Tetradecanoyl-CoA (n-C14:0CoA)  (cytosol)
   Genes: GALLO_RS09880 or GALLO_RS09875

84. C160 Fatty Acid Activation (FACOAL160i), EC 6.2.1.3
   ATP + CoA + Hexadecanoate (n-C16:0) => AMP + Palmitoyl-CoA (n-C16:0CoA) + Diphosphate  (cytosol)
   Genes: GALLO_RS09880 or GALLO_RS09875

85. Fatty-Acid- Coenzyme A Ligase (Hexadecenoate) (FACOAL161)
   ATP + CoA + Hexadecenoate (n-C16:1) <=> AMP + Hexadecenoyl-CoA (n-C16:1CoA) + Diphosphate  (cytosol)
   Genes: GALLO_RS09875 or GALLO_RS09880
   MetaNetX MNXR99156

86. C180 Fatty Acid Activation (FACOAL180i), EC 6.2.1.3
   ATP + CoA + octadecanoate (n-C18:0) => AMP + Diphosphate + Stearoyl-CoA (n-C18:0CoA)  (cytosol)
   Genes: GALLO_RS09875 or GALLO_RS09880

87. C181 Fatty Acid Activation (FACOAL181i), EC 6.2.1.3
   ATP + CoA + octadecenoate (n-C18:1) => AMP + Octadecenoyl-CoA (n-C18:1CoA) + Diphosphate  (cytosol)
   Genes: GALLO_RS09880 or GALLO_RS09875

88. fatty-acid--CoA ligase (ANTEISO15) (FACOALAI15), EC 6.2.1.3
   ATP + CoA + Fatty acid (Anteiso-C15:0) <=> fa4coa,Anteiso-C15:0 CoA Anteisopentadecanoyl-CoA + AMP + Diphosphate  (cytosol)
   Genes: GALLO_RS09880 or GALLO_RS09875
   MetaNetX MNXR27602

89. fatty-acid--CoA ligase (ANTEISO17) (FACOALAI17), EC 6.2.1.3
   ATP + CoA + Fatty acid (Anteiso-C17:0) <=> fa12coa,Anteiso-C17:0 CoA Anteisoheptadecanoyl-CoA + AMP + Diphosphate  (cytosol)
   Genes: GALLO_RS09875 or GALLO_RS09880
   MetaNetX MNXR27605

90. fatty-acid--CoA ligase (ISO14) (FACOALI14), EC 6.2.1.3
   ATP + CoA + Fatty acid (Iso-C14:0) <=> AMP + fa1coa,Iso-C14:0 CoA Isotetradecanoyl-CoA + Diphosphate  (cytosol)
   Genes: GALLO_RS09875 or GALLO_RS09880
   MetaNetX MNXR27601

91. fatty-acid--CoA ligase (ISO15) (FACOALI15), EC 6.2.1.3
   ATP + CoA + Fatty acid (Iso-C15:0) <=> AMP + fa3coa,Iso-C15:0 CoA Isopentadecanoyl-CoA + Diphosphate  (cytosol)
   Genes: GALLO_RS09875 or GALLO_RS09880
   MetaNetX MNXR27603

92. fatty-acid--CoA ligase (ISO16) (FACOALI16), EC 6.2.1.3
   ATP + CoA + Fatty acid (iso-C16:0) <=> AMP + fa6coa,Iso-C16:0 CoA Isohexadecanoyl-CoA + Diphosphate  (cytosol)
   Genes: GALLO_RS09875 or GALLO_RS09880
   MetaNetX MNXR27604

93. fatty-acid--CoA ligase (ISO17) (FACOALI17), EC 6.2.1.3
   ATP + CoA + Fatty acid (Iso-C17:0) <=> AMP + fa11coa, Iso-C17:0 CoA Isoheptadecanoyl-CoA + Diphosphate  (cytosol)
   Genes: GALLO_RS09880 or GALLO_RS09875
   MetaNetX MNXR27606

94. beta-ketoacyl-ACP synthase (KAS14), EC 2.3.1.41
   Acetyl-ACP + H+ + Malonyl-[acyl-carrier protein] => acyl carrier protein + Acetoacetyl-ACP + CO2  (cytosol)
   Genes: GALLO_RS01975 and GALLO_RS01950
   MetaNetX MNXR83172

95. 3-oxoacyl-[acyl-carrier-protein] reductase (n-C4:0) (3OAR40), EC 1.1.1.100
   Acetoacetyl-ACP + H+ + NADPH <=> (3R)-3-Hydroxyacyl-[acyl-carrier protein] + NADP+  (cytosol)
   Genes: GALLO_RS01970
   MetaNetX MNXR74285